SRR9275410.asm1 (Gibbons-Lab/2021_microbiome_course_data): Aromatic Compound degradation
Organism: an organism or community that the file does not name
3 reactions.
The model file names no subsystems; reactions are grouped by the subsystem or pathway that their identifiers have in BiGG, VMH, KEGG or MetaCyc, so a group may be only a fragment of its pathway.

- CoA + 4 H+ + O-Succinylbenzoyl-CoA ⇌ Benzoyl-CoA + Succinyl-CoA in the cytosol. Benzoylsuccinyl-CoA thiolase, no gene assigned.
- Benzoate + 4 H+ + Succinyl-CoA ⇌ Benzoyl-CoA + Succinate in the cytosol. Succinyl:benzoate CoA transferase, no gene assigned.
- Benzaldehyde + H2O + NAD+ ⇌ Benzoate + 2 H+ + NADH in the cytosol. Benzaldehyde dehydrogenase (EC 1.2.1.28, 1.2.1.29), no gene assigned.